kaleta_new (LewisLabUCSD/celegans_reconciliation): gamma-glutamyl cycle
Organism: Caenorhabditis elegans
7 reactions and 2 genes.

1. RXN909 260 c (R_RXN909_260_c), EC 2.3.2.4
   L-glutamyl-asparagine => 5-Oxoproline + L-asparagine  (cytosol)
   Genes: C44B7.7 [WBGene00016629]
   Note: Synonyms: none
proteins: C44B7.7
citations:

2. 5-oxoprolinase (ATP-hydrolysing) (R_OPAH_c), EC 3.5.2.9
   5-Oxoproline + 2 H2O + ATP => Phosphate + 2 H+ + L-glutamate + ADP  (cytosol)
   Genes: Y38F2AR.12 [WBGene00021430]
   Note: Synonyms: 5-OPase, 5-oxo-l-prolinase, Pyroglutamase (ATP-hydrolysing)
proteins: MONOMER909-2408
citations:

3. RXN909 241 c (R_RXN909_241_c), EC 2.3.2.4
   L-glutamyl-methionine => 5-Oxoproline + H+ + L-methionine  (cytosol)
   Genes: C44B7.7 [WBGene00016629]
   Note: Synonyms: none
proteins: C44B7.7
citations:

4. RXN909 238 c (R_RXN909_238_c), EC 2.3.2.4
   L-glutamyl-Serine => 5-Oxoproline + H+ + L-serine  (cytosol)
   Genes: C44B7.7 [WBGene00016629]
   Note: Synonyms: none
proteins: C44B7.7
citations:

5. RXN909 237 c (R_RXN909_237_c), EC 2.3.2.4
   Gamma-L-glutamyl-D-alanine => 5-Oxoproline + H+ + L-alanine  (cytosol)
   Genes: C44B7.7 [WBGene00016629]
   Note: Synonyms: none
proteins: C44B7.7
citations:

6. RXN909 239 c (R_RXN909_239_c), EC 2.3.2.4
   gamma-L-Glutamyl-L-cysteine => 5-Oxoproline + H+ + L-cysteine  (cytosol)
   Genes: C44B7.7 [WBGene00016629]
   Note: Synonyms: none
proteins: C44B7.7
citations:

7. RXN909 240 c (R_RXN909_240_c), EC 2.3.2.4
   L-glutamyl-glutamine => 5-Oxoproline + H+ + L-glutamine  (cytosol)
   Genes: C44B7.7 [WBGene00016629]
   Note: Synonyms: none
proteins: C44B7.7
citations: